ELEG2014-04.16 (LewisLabUCSD/celegans_reconciliation): sorbitol degradation I
Organism: an organism or community that the file does not name
3 reactions and 2 genes.

reaction | equation | compartment | EC | gene rule | PMID
D-sorbitol 2-dehydrogenase | D-sorbitol + NAD+ => D-fructose + NADH + H+ | mitochondrion | 1.1.1.14 | R04B5.5 | -
D-sorbitol 2-dehydrogenase | D-sorbitol + NAD+ => D-fructose + NADH + H+ | nucleus | 1.1.1.14 | R04B5.6 | -
D-sorbitol 2-dehydrogenase | D-sorbitol + NAD+ => D-fructose + NADH + H+ | cytosol | 1.1.1.14 | (R04B5.5) or (R04B5.6) | -